A KEGG organism pathway
Organism: Burkholderia orbicola (Prokaryotes > Bacteria > Betaproteobacteria > Burkholderia) (part 1 of 11)
Projected from a reference pathway through KEGG orthologs, so not all of it need apply to this organism.

[Reaction sequence 1]
1) Acetyl-[acyl-carrier protein] + Malonyl-[acyl-carrier protein] <=> Acetoacetyl-[acp]. Acetyl-[acyl-carrier protein] + Malonyl-[acyl-carrier protein] <=> Acetoacetyl-[acp] + CO2 + Acyl-carrier protein (R04355, EC 2.3.1.179). Catalysed by 3-oxoacyl-[acyl-carrier-protein] synthase II: Bcenmc03_1083.
2) Acetoacetyl-[acp] <=> (3R)-3-Hydroxybutanoyl-[acyl-carrier protein]. (3R)-3-Hydroxybutanoyl-[acyl-carrier protein] + NADP+ <=> Acetoacetyl-[acp] + NADPH + H+ (R04533, EC 1.1.1.100). Catalysed by 3-oxoacyl-[acyl-carrier protein] reductase: Bcenmc03_1081, Bcenmc03_1396, Bcenmc03_2315, Bcenmc03_2390, Bcenmc03_2423, Bcenmc03_2504, Bcenmc03_3909, Bcenmc03_5482, Bcenmc03_6424.
3) (3R)-3-Hydroxybutanoyl-[acyl-carrier protein] <=> But-2-enoyl-[acyl-carrier protein]. (3R)-3-Hydroxybutanoyl-[acyl-carrier protein] <=> But-2-enoyl-[acyl-carrier protein] + H2O (R04428, EC 4.2.1.59). Catalysed by 3-hydroxyacyl-[acyl-carrier-protein] dehydratase: Bcenmc03_2028.
4) But-2-enoyl-[acyl-carrier protein] <=> Butyryl-[acp]. Butyryl-[acp] + NAD+ <=> But-2-enoyl-[acyl-carrier protein] + NADH + H+ (R04429, EC 1.3.1.9). Catalysed by enoyl-[acyl-carrier protein] reductase I: Bcenmc03_5417; enoyl-[acyl-carrier protein] reductase / trans-2-enoyl-CoA reductase (NAD+): Bcenmc03_4815. Alternatively: Butyryl-[acp] + NADP+ <=> But-2-enoyl-[acyl-carrier protein] + NADPH + H+ (R04430, EC 1.3.1.10). Catalysed by enoyl-[acyl-carrier protein] reductase I: Bcenmc03_5417.
5) Butyryl-[acp] + Malonyl-[acyl-carrier protein] <=> 3-Oxohexanoyl-[acp]. Butyryl-[acp] + Malonyl-[acyl-carrier protein] <=> 3-Oxohexanoyl-[acp] + CO2 + Acyl-carrier protein (R04952, EC 2.3.1.179). Catalysed by 3-oxoacyl-[acyl-carrier-protein] synthase II: Bcenmc03_1083.
6) 3-Oxohexanoyl-[acp] <=> (3R)-3-Hydroxyhexanoyl-[acyl-carrier protein]. (3R)-3-Hydroxyhexanoyl-[acyl-carrier protein] + NADP+ <=> 3-Oxohexanoyl-[acp] + NADPH + H+ (R04953, EC 1.1.1.100). Catalysed by 3-oxoacyl-[acyl-carrier protein] reductase: Bcenmc03_1081, Bcenmc03_1396, Bcenmc03_2315, Bcenmc03_2390, Bcenmc03_2423, Bcenmc03_2504, Bcenmc03_3909, Bcenmc03_5482, Bcenmc03_6424.
7) (3R)-3-Hydroxyhexanoyl-[acyl-carrier protein] <=> trans-Hex-2-enoyl-[acp]. (3R)-3-Hydroxyhexanoyl-[acyl-carrier protein] <=> trans-Hex-2-enoyl-[acp] + H2O (R04954, EC 4.2.1.59). Catalysed by 3-hydroxyacyl-[acyl-carrier-protein] dehydratase: Bcenmc03_2028.
8) trans-Hex-2-enoyl-[acp] <=> Hexanoyl-[acp]. Hexanoyl-[acp] + NAD+ <=> trans-Hex-2-enoyl-[acp] + NADH + H+ (R04955, EC 1.3.1.9). Catalysed by enoyl-[acyl-carrier protein] reductase I: Bcenmc03_5417; enoyl-[acyl-carrier protein] reductase / trans-2-enoyl-CoA reductase (NAD+): Bcenmc03_4815. Alternatively: Hexanoyl-[acp] + NADP+ <=> trans-Hex-2-enoyl-[acp] + NADPH + H+ (R04956, EC 1.3.1.10). Catalysed by enoyl-[acyl-carrier protein] reductase I: Bcenmc03_5417.
9) Hexanoyl-[acp] + Malonyl-[acyl-carrier protein] <=> 3-Oxooctanoyl-[acp]. Hexanoyl-[acp] + Malonyl-[acyl-carrier protein] <=> 3-Oxooctanoyl-[acp] + CO2 + Acyl-carrier protein (R04957, EC 2.3.1.179). Catalysed by 3-oxoacyl-[acyl-carrier-protein] synthase II: Bcenmc03_1083.
10) 3-Oxooctanoyl-[acp] <=> (3R)-3-Hydroxyoctanoyl-[acyl-carrier protein]. (3R)-3-Hydroxyoctanoyl-[acyl-carrier protein] + NADP+ <=> 3-Oxooctanoyl-[acp] + NADPH + H+ (R04536, EC 1.1.1.100). Catalysed by 3-oxoacyl-[acyl-carrier protein] reductase: Bcenmc03_1081, Bcenmc03_1396, Bcenmc03_2315, Bcenmc03_2390, Bcenmc03_2423, Bcenmc03_2504, Bcenmc03_3909, Bcenmc03_5482, Bcenmc03_6424.
11) (3R)-3-Hydroxyoctanoyl-[acyl-carrier protein] <=> trans-Oct-2-enoyl-[acp]. (3R)-3-Hydroxyoctanoyl-[acyl-carrier protein] <=> trans-Oct-2-enoyl-[acp] + H2O (R04537, EC 4.2.1.59). Catalysed by 3-hydroxyacyl-[acyl-carrier-protein] dehydratase: Bcenmc03_2028.
12) trans-Oct-2-enoyl-[acp] <=> Octanoyl-[acp]. Octanoyl-[acp] + NAD+ <=> trans-Oct-2-enoyl-[acp] + NADH + H+ (R04958, EC 1.3.1.9). Catalysed by enoyl-[acyl-carrier protein] reductase I: Bcenmc03_5417; enoyl-[acyl-carrier protein] reductase / trans-2-enoyl-CoA reductase (NAD+): Bcenmc03_4815. Alternatively: Octanoyl-[acp] + NADP+ <=> trans-Oct-2-enoyl-[acp] + NADPH + H+ (R04959, EC 1.3.1.10). Catalysed by enoyl-[acyl-carrier protein] reductase I: Bcenmc03_5417.
13) Octanoyl-[acp] + Malonyl-[acyl-carrier protein] <=> 3-Oxodecanoyl-[acp]. Octanoyl-[acp] + Malonyl-[acyl-carrier protein] <=> 3-Oxodecanoyl-[acp] + CO2 + Acyl-carrier protein (R04960, EC 2.3.1.179). Catalysed by 3-oxoacyl-[acyl-carrier-protein] synthase II: Bcenmc03_1083.
14) 3-Oxodecanoyl-[acp] <=> (3R)-3-Hydroxydecanoyl-[acyl-carrier protein]. (3R)-3-Hydroxydecanoyl-[acyl-carrier protein] + NADP+ <=> 3-Oxodecanoyl-[acp] + NADPH (R04534, EC 1.1.1.100). Catalysed by 3-oxoacyl-[acyl-carrier protein] reductase: Bcenmc03_1081, Bcenmc03_1396, Bcenmc03_2315, Bcenmc03_2390, Bcenmc03_2423, Bcenmc03_2504, Bcenmc03_3909, Bcenmc03_5482, Bcenmc03_6424.
15) (3R)-3-Hydroxydecanoyl-[acyl-carrier protein] <=> trans-Dec-2-enoyl-[acp]. (3R)-3-Hydroxydecanoyl-[acyl-carrier protein] <=> trans-Dec-2-enoyl-[acp] + H2O (R04535, EC 4.2.1.59). Catalysed by 3-hydroxyacyl-[acyl-carrier-protein] dehydratase: Bcenmc03_2028.
16) trans-Dec-2-enoyl-[acp] <=> Decanoyl-[acp]. Decanoyl-[acp] + NAD+ <=> trans-Dec-2-enoyl-[acp] + NADH + H+ (R04961, EC 1.3.1.9). Catalysed by enoyl-[acyl-carrier protein] reductase I: Bcenmc03_5417; enoyl-[acyl-carrier protein] reductase / trans-2-enoyl-CoA reductase (NAD+): Bcenmc03_4815. Alternatively: Decanoyl-[acp] + NADP+ <=> trans-Dec-2-enoyl-[acp] + NADPH + H+ (R04962, EC 1.3.1.10). Catalysed by enoyl-[acyl-carrier protein] reductase I: Bcenmc03_5417.
17) Decanoyl-[acp] + Malonyl-[acyl-carrier protein] <=> 3-Oxododecanoyl-[acp]. Decanoyl-[acp] + Malonyl-[acyl-carrier protein] <=> 3-Oxododecanoyl-[acp] + CO2 + Acyl-carrier protein (R04963, EC 2.3.1.179). Catalysed by 3-oxoacyl-[acyl-carrier-protein] synthase II: Bcenmc03_1083.
18) 3-Oxododecanoyl-[acp] <=> (3R)-3-Hydroxydodecanoyl-[acyl-carrier protein]. (3R)-3-Hydroxydodecanoyl-[acyl-carrier protein] + NADP+ <=> 3-Oxododecanoyl-[acp] + NADPH + H+ (R04964, EC 1.1.1.100). Catalysed by 3-oxoacyl-[acyl-carrier protein] reductase: Bcenmc03_1081, Bcenmc03_1396, Bcenmc03_2315, Bcenmc03_2390, Bcenmc03_2423, Bcenmc03_2504, Bcenmc03_3909, Bcenmc03_5482, Bcenmc03_6424.
19) (3R)-3-Hydroxydodecanoyl-[acyl-carrier protein] <=> trans-Dodec-2-enoyl-[acp]. (3R)-3-Hydroxydodecanoyl-[acyl-carrier protein] <=> trans-Dodec-2-enoyl-[acp] + H2O (R04965, EC 4.2.1.59). Catalysed by 3-hydroxyacyl-[acyl-carrier-protein] dehydratase: Bcenmc03_2028.
20) trans-Dodec-2-enoyl-[acp] <=> Dodecanoyl-[acyl-carrier protein]. Dodecanoyl-[acyl-carrier protein] + NAD+ <=> trans-Dodec-2-enoyl-[acp] + NADH + H+ (R04724, EC 1.3.1.9). Catalysed by enoyl-[acyl-carrier protein] reductase I: Bcenmc03_5417; enoyl-[acyl-carrier protein] reductase / trans-2-enoyl-CoA reductase (NAD+): Bcenmc03_4815. Alternatively: Dodecanoyl-[acyl-carrier protein] + NADP+ <=> trans-Dodec-2-enoyl-[acp] + NADPH + H+ (R04725, EC 1.3.1.10). Catalysed by enoyl-[acyl-carrier protein] reductase I: Bcenmc03_5417.
21) Dodecanoyl-[acyl-carrier protein] + Malonyl-[acyl-carrier protein] <=> 3-Oxotetradecanoyl-[acp]. Dodecanoyl-[acyl-carrier protein] + Malonyl-[acyl-carrier protein] <=> 3-Oxotetradecanoyl-[acp] + CO2 + Acyl-carrier protein (R04726, EC 2.3.1.179). Catalysed by 3-oxoacyl-[acyl-carrier-protein] synthase II: Bcenmc03_1083.
22) 3-Oxotetradecanoyl-[acp] <=> (3R)-3-Hydroxytetradecanoyl-[acyl-carrier protein]. (3R)-3-Hydroxytetradecanoyl-[acyl-carrier protein] + NADP+ <=> 3-Oxotetradecanoyl-[acp] + NADPH + H+ (R04566, EC 1.1.1.100). Catalysed by 3-oxoacyl-[acyl-carrier protein] reductase: Bcenmc03_1081, Bcenmc03_1396, Bcenmc03_2315, Bcenmc03_2390, Bcenmc03_2423, Bcenmc03_2504, Bcenmc03_3909, Bcenmc03_5482, Bcenmc03_6424.
23) (3R)-3-Hydroxytetradecanoyl-[acyl-carrier protein] <=> trans-Tetradec-2-enoyl-[acp]. (3R)-3-Hydroxytetradecanoyl-[acyl-carrier protein] <=> trans-Tetradec-2-enoyl-[acp] + H2O (R04568, EC 4.2.1.59). Catalysed by 3-hydroxyacyl-[acyl-carrier-protein] dehydratase: Bcenmc03_2028.
24) trans-Tetradec-2-enoyl-[acp] <=> Tetradecanoyl-[acp]. Tetradecanoyl-[acp] + NAD+ <=> trans-Tetradec-2-enoyl-[acp] + NADH + H+ (R04966, EC 1.3.1.9). Catalysed by enoyl-[acyl-carrier protein] reductase I: Bcenmc03_5417; enoyl-[acyl-carrier protein] reductase / trans-2-enoyl-CoA reductase (NAD+): Bcenmc03_4815. Alternatively: Tetradecanoyl-[acp] + NADP+ <=> trans-Tetradec-2-enoyl-[acp] + NADPH + H+ (R04967, EC 1.3.1.10). Catalysed by enoyl-[acyl-carrier protein] reductase I: Bcenmc03_5417.
25) Tetradecanoyl-[acp] + Malonyl-[acyl-carrier protein] <=> 3-Oxohexadecanoyl-[acp]. Tetradecanoyl-[acp] + Malonyl-[acyl-carrier protein] <=> 3-Oxohexadecanoyl-[acp] + CO2 + Acyl-carrier protein (R04968, EC 2.3.1.179). Catalysed by 3-oxoacyl-[acyl-carrier-protein] synthase II: Bcenmc03_1083.
26) 3-Oxohexadecanoyl-[acp] <=> (3R)-3-Hydroxypalmitoyl-[acyl-carrier protein]. (3R)-3-Hydroxypalmitoyl-[acyl-carrier protein] + NADP+ <=> 3-Oxohexadecanoyl-[acp] + NADPH + H+ (R04543, EC 1.1.1.100). Catalysed by 3-oxoacyl-[acyl-carrier protein] reductase: Bcenmc03_1081, Bcenmc03_1396, Bcenmc03_2315, Bcenmc03_2390, Bcenmc03_2423, Bcenmc03_2504, Bcenmc03_3909, Bcenmc03_5482, Bcenmc03_6424.
27) (3R)-3-Hydroxypalmitoyl-[acyl-carrier protein] <=> trans-Hexadec-2-enoyl-[acp]. (3R)-3-Hydroxypalmitoyl-[acyl-carrier protein] <=> trans-Hexadec-2-enoyl-[acp] + H2O (R04544, EC 4.2.1.59). Catalysed by 3-hydroxyacyl-[acyl-carrier-protein] dehydratase: Bcenmc03_2028.
28) trans-Hexadec-2-enoyl-[acp] <=> Hexadecanoyl-[acp]. Hexadecanoyl-[acp] + NAD+ <=> trans-Hexadec-2-enoyl-[acp] + NADH + H+ (R04969, EC 1.3.1.9). Catalysed by enoyl-[acyl-carrier protein] reductase I: Bcenmc03_5417; enoyl-[acyl-carrier protein] reductase / trans-2-enoyl-CoA reductase (NAD+): Bcenmc03_4815. Alternatively: Hexadecanoyl-[acp] + NADP+ <=> trans-Hexadec-2-enoyl-[acp] + NADPH + H+ (R04970, EC 1.3.1.10). Catalysed by enoyl-[acyl-carrier protein] reductase I: Bcenmc03_5417.

[Reaction sequence 2]
1) Palmitoyl-CoA <=> trans-Hexadec-2-enoyl-CoA. Palmitoyl-CoA + FAD <=> trans-Hexadec-2-enoyl-CoA + FADH2 (R01279, EC 1.3.8.7). Catalysed by acyl-CoA dehydrogenase: Bcenmc03_1641, Bcenmc03_3304, Bcenmc03_4037, Bcenmc03_4269, Bcenmc03_4335, Bcenmc03_6507, Bcenmc03_6654, Bcenmc03_6853.
2) trans-Hexadec-2-enoyl-CoA <=> (S)-3-Hydroxyhexadecanoyl-CoA. (S)-3-Hydroxyhexadecanoyl-CoA <=> trans-Hexadec-2-enoyl-CoA + H2O (R04738, EC 4.2.1.17). Catalysed by enoyl-CoA hydratase: Bcenmc03_0516, Bcenmc03_6902; enoyl-CoA hydratase: Bcenmc03_6814.
3) (S)-3-Hydroxyhexadecanoyl-CoA <=> 3-Oxopalmitoyl-CoA. (S)-3-Hydroxyhexadecanoyl-CoA + NAD+ <=> 3-Oxopalmitoyl-CoA + NADH + H+ (R04737, EC 1.1.1.35). Catalysed by 3-hydroxyacyl-CoA dehydrogenase: Bcenmc03_1929, Bcenmc03_2747, Bcenmc03_2890.
4) 3-Oxopalmitoyl-CoA <=> Tetradecanoyl-CoA + Acetyl-CoA. Tetradecanoyl-CoA + Acetyl-CoA <=> CoA + 3-Oxopalmitoyl-CoA (R03991, EC 2.3.1.16). Catalysed by acetyl-CoA acyltransferase: Bcenmc03_1927, Bcenmc03_2746.
5) Tetradecanoyl-CoA <=> trans-Tetradec-2-enoyl-CoA. Tetradecanoyl-CoA + FAD <=> trans-Tetradec-2-enoyl-CoA + FADH2 (R03990, EC 1.3.8.7). Catalysed by acyl-CoA dehydrogenase: Bcenmc03_1641, Bcenmc03_3304, Bcenmc03_4037, Bcenmc03_4269, Bcenmc03_4335, Bcenmc03_6507, Bcenmc03_6654, Bcenmc03_6853.
6) trans-Tetradec-2-enoyl-CoA <=> (S)-3-Hydroxytetradecanoyl-CoA. (S)-3-Hydroxytetradecanoyl-CoA <=> trans-Tetradec-2-enoyl-CoA + H2O (R04740, EC 4.2.1.17). Catalysed by enoyl-CoA hydratase: Bcenmc03_0516, Bcenmc03_6902; enoyl-CoA hydratase: Bcenmc03_6814.
7) (S)-3-Hydroxytetradecanoyl-CoA <=> 3-Oxotetradecanoyl-CoA. (S)-3-Hydroxytetradecanoyl-CoA + NAD+ <=> 3-Oxotetradecanoyl-CoA + NADH (R04739, EC 1.1.1.35). Catalysed by 3-hydroxyacyl-CoA dehydrogenase: Bcenmc03_1929, Bcenmc03_2747, Bcenmc03_2890.
8) 3-Oxotetradecanoyl-CoA <=> Lauroyl-CoA + Acetyl-CoA. Lauroyl-CoA + Acetyl-CoA <=> CoA + 3-Oxotetradecanoyl-CoA (R03858, EC 2.3.1.16). Catalysed by acetyl-CoA acyltransferase: Bcenmc03_1927, Bcenmc03_2746.
9) Lauroyl-CoA <=> 2-trans-Dodecenoyl-CoA. Lauroyl-CoA + FAD <=> 2-trans-Dodecenoyl-CoA + FADH2 (R03857, EC 1.3.8.7). Catalysed by acyl-CoA dehydrogenase: Bcenmc03_1641, Bcenmc03_3304, Bcenmc03_4037, Bcenmc03_4269, Bcenmc03_4335, Bcenmc03_6507, Bcenmc03_6654, Bcenmc03_6853.
10) 2-trans-Dodecenoyl-CoA <=> (S)-3-Hydroxydodecanoyl-CoA. (S)-3-Hydroxydodecanoyl-CoA <=> 2-trans-Dodecenoyl-CoA + H2O (R04170, EC 4.2.1.17). Catalysed by enoyl-CoA hydratase: Bcenmc03_0516, Bcenmc03_6902; enoyl-CoA hydratase: Bcenmc03_6814.
11) (S)-3-Hydroxydodecanoyl-CoA <=> 3-Oxododecanoyl-CoA. (S)-3-Hydroxydodecanoyl-CoA + NAD+ <=> 3-Oxododecanoyl-CoA + NADH + H+ (R04741, EC 1.1.1.35). Catalysed by 3-hydroxyacyl-CoA dehydrogenase: Bcenmc03_1929, Bcenmc03_2747, Bcenmc03_2890.
12) 3-Oxododecanoyl-CoA <=> Decanoyl-CoA + Acetyl-CoA. Decanoyl-CoA + Acetyl-CoA <=> CoA + 3-Oxododecanoyl-CoA (R04742, EC 2.3.1.16). Catalysed by acetyl-CoA acyltransferase: Bcenmc03_1927, Bcenmc03_2746.
13) Decanoyl-CoA <=> trans-Dec-2-enoyl-CoA. Decanoyl-CoA + FAD <=> trans-Dec-2-enoyl-CoA + FADH2 (R04754, EC 1.3.8.7). Catalysed by acyl-CoA dehydrogenase: Bcenmc03_1641, Bcenmc03_3304, Bcenmc03_4037, Bcenmc03_4269, Bcenmc03_4335, Bcenmc03_6507, Bcenmc03_6654, Bcenmc03_6853.
14) trans-Dec-2-enoyl-CoA <=> (S)-Hydroxydecanoyl-CoA. (S)-Hydroxydecanoyl-CoA <=> trans-Dec-2-enoyl-CoA + H2O (R04744, EC 4.2.1.17). Catalysed by enoyl-CoA hydratase: Bcenmc03_0516, Bcenmc03_6902; enoyl-CoA hydratase: Bcenmc03_6814.
15) (S)-Hydroxydecanoyl-CoA <=> 3-Oxodecanoyl-CoA. (S)-Hydroxydecanoyl-CoA + NAD+ <=> 3-Oxodecanoyl-CoA + NADH + H+ (R04743, EC 1.1.1.35). Catalysed by 3-hydroxyacyl-CoA dehydrogenase: Bcenmc03_1929, Bcenmc03_2747, Bcenmc03_2890.
16) 3-Oxodecanoyl-CoA <=> Octanoyl-CoA + Acetyl-CoA. Octanoyl-CoA + Acetyl-CoA <=> CoA + 3-Oxodecanoyl-CoA (R03778, EC 2.3.1.16). Catalysed by acetyl-CoA acyltransferase: Bcenmc03_1927, Bcenmc03_2746.
17) Octanoyl-CoA <=> trans-Oct-2-enoyl-CoA. Octanoyl-CoA + FAD <=> trans-Oct-2-enoyl-CoA + FADH2 (R03777, EC 1.3.8.7). Catalysed by acyl-CoA dehydrogenase: Bcenmc03_1641, Bcenmc03_3304, Bcenmc03_4037, Bcenmc03_4269, Bcenmc03_4335, Bcenmc03_6507, Bcenmc03_6654, Bcenmc03_6853.
18) trans-Oct-2-enoyl-CoA <=> (S)-3-Hydroxyoctanoyl-CoA. (S)-3-Hydroxyoctanoyl-CoA <=> trans-Oct-2-enoyl-CoA + H2O (R04746, EC 4.2.1.17). Catalysed by enoyl-CoA hydratase: Bcenmc03_0516, Bcenmc03_6902; enoyl-CoA hydratase: Bcenmc03_6814.
19) (S)-3-Hydroxyoctanoyl-CoA <=> 3-Oxooctanoyl-CoA. (S)-3-Hydroxyoctanoyl-CoA + NAD+ <=> 3-Oxooctanoyl-CoA + NADH + H+ (R04745, EC 1.1.1.35). Catalysed by 3-hydroxyacyl-CoA dehydrogenase: Bcenmc03_1929, Bcenmc03_2747, Bcenmc03_2890.
20) 3-Oxooctanoyl-CoA <=> Hexanoyl-CoA + Acetyl-CoA. Hexanoyl-CoA + Acetyl-CoA <=> CoA + 3-Oxooctanoyl-CoA (R04747, EC 2.3.1.16). Catalysed by acetyl-CoA acyltransferase: Bcenmc03_1927, Bcenmc03_2746.
21) Hexanoyl-CoA <=> trans-Hex-2-enoyl-CoA. Hexanoyl-CoA + FAD <=> trans-Hex-2-enoyl-CoA + FADH2 (R04751, EC 1.3.8.7). Catalysed by acyl-CoA dehydrogenase: Bcenmc03_1641, Bcenmc03_3304, Bcenmc03_4037, Bcenmc03_4269, Bcenmc03_4335, Bcenmc03_6507, Bcenmc03_6654, Bcenmc03_6853.
22) trans-Hex-2-enoyl-CoA <=> (S)-Hydroxyhexanoyl-CoA. (S)-Hydroxyhexanoyl-CoA <=> trans-Hex-2-enoyl-CoA + H2O (R04749, EC 4.2.1.17). Catalysed by enoyl-CoA hydratase: Bcenmc03_0516, Bcenmc03_6902.
23) (S)-Hydroxyhexanoyl-CoA <=> 3-Oxohexanoyl-CoA. (S)-Hydroxyhexanoyl-CoA + NAD+ <=> 3-Oxohexanoyl-CoA + NADH + H+ (R04748, EC 1.1.1.35). Catalysed by 3-hydroxyacyl-CoA dehydrogenase: Bcenmc03_1929, Bcenmc03_2747, Bcenmc03_2890.
24) 3-Oxohexanoyl-CoA <=> Butanoyl-CoA + Acetyl-CoA. Acetyl-CoA + Butanoyl-CoA <=> CoA + 3-Oxohexanoyl-CoA (R01177, EC 2.3.1.16, 2.3.1.9). Catalysed by acetyl-CoA C-acetyltransferase: Bcenmc03_1814, Bcenmc03_1927, Bcenmc03_2783, Bcenmc03_6708, Bcenmc03_6768, Bcenmc03_6830, Bcenmc03_6898; acetyl-CoA acyltransferase: Bcenmc03_1927, Bcenmc03_2746.
25) Butanoyl-CoA <=> Crotonoyl-CoA. Butanoyl-CoA + FAD <=> FADH2 + Crotonoyl-CoA (R01175, EC 1.3.8.7). Catalysed by acyl-CoA dehydrogenase: Bcenmc03_1641, Bcenmc03_3304, Bcenmc03_4037, Bcenmc03_4269, Bcenmc03_4335, Bcenmc03_6507, Bcenmc03_6654, Bcenmc03_6853.
26) Crotonoyl-CoA <=> (S)-3-Hydroxybutanoyl-CoA. (S)-3-Hydroxybutanoyl-CoA <=> Crotonoyl-CoA + H2O (R03026, EC 4.2.1.17). Catalysed by enoyl-CoA hydratase: Bcenmc03_0516, Bcenmc03_6902; enoyl-CoA hydratase: Bcenmc03_6814.
27) (S)-3-Hydroxybutanoyl-CoA <=> Acetoacetyl-CoA. (S)-3-Hydroxybutanoyl-CoA + NAD+ <=> Acetoacetyl-CoA + NADH + H+ (R01975, EC 1.1.1.35). Catalysed by 3-hydroxyacyl-CoA dehydrogenase: Bcenmc03_1929, Bcenmc03_2747, Bcenmc03_2890.
28) Acetoacetyl-CoA <=> Acetyl-CoA. 2 Acetyl-CoA <=> CoA + Acetoacetyl-CoA (R00238, EC 2.3.1.16, 2.3.1.9). Catalysed by acetyl-CoA C-acetyltransferase: Bcenmc03_1814, Bcenmc03_1927, Bcenmc03_2783, Bcenmc03_6708, Bcenmc03_6768, Bcenmc03_6830, Bcenmc03_6898; acetyl-CoA acyltransferase: Bcenmc03_1927, Bcenmc03_2746.

[Reaction sequence 3]
1) Acetyl-CoA + Oxaloacetate <=> Citrate. Citrate + CoA <=> Acetyl-CoA + H2O + Oxaloacetate (R00351, EC 2.3.3.1, 2.3.3.5). Catalysed by citrate synthase: Bcenmc03_2558, Bcenmc03_3589; 2-methylcitrate synthase: Bcenmc03_4756.
2) Citrate <=> Isocitrate. Citrate <=> cis-Aconitate + H2O (R01325, EC 4.2.1.3). Catalysed by aconitate hydratase: Bcenmc03_3600; aconitate hydratase 2 / 2-methylisocitrate dehydratase: Bcenmc03_5605. Then: Isocitrate <=> cis-Aconitate + H2O (R01900, EC 4.2.1.3). Catalysed by aconitate hydratase: Bcenmc03_3600; aconitate hydratase 2 / 2-methylisocitrate dehydratase: Bcenmc03_5605. Alternatively: Citrate <=> Isocitrate (R01324, EC 4.2.1.3). Catalysed by aconitate hydratase: Bcenmc03_3600; aconitate hydratase 2 / 2-methylisocitrate dehydratase: Bcenmc03_5605.
3) Isocitrate <=> 2-Oxoglutarate. Isocitrate + NADP+ <=> Oxalosuccinate + NADPH + H+ (R01899, EC 1.1.1.42). Catalysed by isocitrate dehydrogenase: Bcenmc03_2548, Bcenmc03_2549. Then: Oxalosuccinate <=> 2-Oxoglutarate + CO2 (R00268, EC 1.1.1.42). Catalysed by isocitrate dehydrogenase: Bcenmc03_2548, Bcenmc03_2549. Alternatively: Isocitrate + NADP+ <=> 2-Oxoglutarate + CO2 + NADPH + H+ (R00267, EC 1.1.1.42). Catalysed by isocitrate dehydrogenase: Bcenmc03_2548, Bcenmc03_2549.
4) 2-Oxoglutarate + Enzyme N6-(lipoyl)lysine => [Dihydrolipoyllysine-residue succinyltransferase] S-succinyldihydrolipoyllysine. 2-Oxoglutarate + Thiamin diphosphate <=> 3-Carboxy-1-hydroxypropyl-ThPP + CO2 (R00621, EC 1.2.4.2). Catalysed by 2-oxoglutarate dehydrogenase E1 component: Bcenmc03_1484. Then: 3-Carboxy-1-hydroxypropyl-ThPP + Enzyme N6-(lipoyl)lysine <=> [Dihydrolipoyllysine-residue succinyltransferase] S-succinyldihydrolipoyllysine + Thiamin diphosphate (R03316, EC 1.2.4.2). Catalysed by 2-oxoglutarate dehydrogenase E1 component: Bcenmc03_1484. Alternatively: 2-Oxoglutarate + Enzyme N6-(lipoyl)lysine <=> [Dihydrolipoyllysine-residue succinyltransferase] S-succinyldihydrolipoyllysine + CO2 (R01700, EC 1.2.4.2). Catalysed by 2-oxoglutarate dehydrogenase E1 component: Bcenmc03_1484.
5) [Dihydrolipoyllysine-residue succinyltransferase] S-succinyldihydrolipoyllysine => Succinyl-CoA + Enzyme N6-(dihydrolipoyl)lysine. Succinyl-CoA + Enzyme N6-(dihydrolipoyl)lysine <=> CoA + [Dihydrolipoyllysine-residue succinyltransferase] S-succinyldihydrolipoyllysine (R02570, EC 2.3.1.61). Catalysed by 2-oxoglutarate dehydrogenase E2 component (dihydrolipoamide succinyltransferase): Bcenmc03_1485.
6) Enzyme N6-(dihydrolipoyl)lysine <=> Enzyme N6-(lipoyl)lysine. Enzyme N6-(dihydrolipoyl)lysine + NAD+ <=> Enzyme N6-(lipoyl)lysine + NADH + H+ (R07618, EC 1.8.1.4). Catalysed by dihydrolipoyl dehydrogenase: Bcenmc03_1219, Bcenmc03_1486, Bcenmc03_2153.
7) Succinyl-CoA <=> Succinate. ATP + Succinate + CoA <=> ADP + Orthophosphate + Succinyl-CoA (R00405, EC 6.2.1.5). Catalysed by succinyl-CoA synthetase alpha subunit: Bcenmc03_2677; succinyl-CoA synthetase beta subunit: Bcenmc03_2678. Alternatively: Succinyl-CoA + Acetate <=> Acetyl-CoA + Succinate (R10343, EC 2.8.3.18). Catalysed by succinyl-CoA:acetate CoA-transferase: Bcenmc03_3393.
8) Succinate <=> Fumarate. Quinone + Succinate <=> Hydroquinone + Fumarate (R02164, EC 1.3.5.1). Catalysed by succinate dehydrogenase flavoprotein subunit: Bcenmc03_3592; succinate dehydrogenase iron-sulfur subunit: Bcenmc03_3591, Bcenmc03_6095; succinate dehydrogenase cytochrome b subunit: Bcenmc03_3594; succinate dehydrogenase membrane anchor subunit: Bcenmc03_3593.
9) Fumarate <=> (S)-Malate. (S)-Malate <=> Fumarate + H2O (R01082, EC 4.2.1.2). Catalysed by fumarate hydratase, class I: Bcenmc03_2219; fumarate hydratase, class II: Bcenmc03_1049.
10) (S)-Malate <=> Oxaloacetate. (S)-Malate + NAD+ <=> Oxaloacetate + NADH + H+ (R00342, EC 1.1.1.37). Catalysed by malate dehydrogenase: Bcenmc03_3596. Alternatively: (S)-Malate + Quinone <=> Oxaloacetate + Hydroquinone (R00361, EC 1.1.5.4). Catalysed by malate dehydrogenase (quinone): Bcenmc03_4311.

[Reaction sequence 4 (genes listed for only part of it)]
1) GTP <=> Formamidopyrimidine nucleoside triphosphate. GTP + H2O <=> Formamidopyrimidine nucleoside triphosphate (R00428, EC 3.5.4.16). Catalysed by GTP cyclohydrolase IA: Bcenmc03_4480, Bcenmc03_6827; GTP cyclohydrolase IB: Bcenmc03_3647, Bcenmc03_4937.
2) Formamidopyrimidine nucleoside triphosphate <=> 2,5-Diaminopyrimidine nucleoside triphosphate. Formamidopyrimidine nucleoside triphosphate + H2O <=> 2,5-Diaminopyrimidine nucleoside triphosphate + Formate (R05046, EC 3.5.4.16). Catalysed by GTP cyclohydrolase IA: Bcenmc03_4480, Bcenmc03_6827; GTP cyclohydrolase IB: Bcenmc03_3647, Bcenmc03_4937.
3) 2,5-Diaminopyrimidine nucleoside triphosphate <=> 2,5-Diamino-6-(5'-triphosphoryl-3',4'-trihydroxy-2'-oxopentyl)-amino-4-oxopyrimidine (R05048, EC 3.5.4.16). Catalysed by GTP cyclohydrolase IA: Bcenmc03_4480, Bcenmc03_6827; GTP cyclohydrolase IB: Bcenmc03_3647, Bcenmc03_4937.
4) 2,5-Diamino-6-(5'-triphosphoryl-3',4'-trihydroxy-2'-oxopentyl)-amino-4-oxopyrimidine <=> 7,8-Dihydroneopterin 3'-triphosphate. 7,8-Dihydroneopterin 3'-triphosphate + H2O <=> 2,5-Diamino-6-(5'-triphosphoryl-3',4'-trihydroxy-2'-oxopentyl)-amino-4-oxopyrimidine (R04639, EC 3.5.4.16). Catalysed by GTP cyclohydrolase IA: Bcenmc03_4480, Bcenmc03_6827; GTP cyclohydrolase IB: Bcenmc03_3647, Bcenmc03_4937.
5) 7,8-Dihydroneopterin 3'-triphosphate <=> Dihydroneopterin phosphate. 7,8-Dihydroneopterin 3'-triphosphate + H2O <=> Dihydroneopterin phosphate + Diphosphate (R04638, EC 3.6.1.67). Catalysed by dihydroneopterin triphosphate diphosphatase: Bcenmc03_2751.
6) Dihydroneopterin phosphate <=> 7,8-Dihydroneopterin. Reaction R04621. No gene is listed for this step.
7) 7,8-Dihydroneopterin <=> 6-(Hydroxymethyl)-7,8-dihydropterin. 7,8-Dihydroneopterin <=> Glycolaldehyde + 6-(Hydroxymethyl)-7,8-dihydropterin (R03504, EC 4.1.2.25). Catalysed by 7,8-dihydroneopterin aldolase/epimerase/oxygenase: Bcenmc03_2999, Bcenmc03_5132.
8) 6-(Hydroxymethyl)-7,8-dihydropterin <=> 6-Hydroxymethyl-7,8-dihydropterin diphosphate. ATP + 6-(Hydroxymethyl)-7,8-dihydropterin <=> AMP + 6-Hydroxymethyl-7,8-dihydropterin diphosphate (R03503, EC 2.7.6.3). Catalysed by 2-amino-4-hydroxy-6-hydroxymethyldihydropteridine diphosphokinase: Bcenmc03_0726.
9) From the product of step 7: 6-(Hydroxymethyl)-7,8-dihydropterin <=> Dihydropteroate. 6-(Hydroxymethyl)-7,8-dihydropterin + 4-Aminobenzoate <=> Dihydropteroate + H2O (R03066, EC 2.5.1.15). Catalysed by dihydropteroate synthase: Bcenmc03_1269.
10) From the product of step 8: 6-Hydroxymethyl-7,8-dihydropterin diphosphate <=> Dihydropteroate. 6-Hydroxymethyl-7,8-dihydropterin diphosphate + 4-Aminobenzoate <=> Diphosphate + Dihydropteroate (R03067, EC 2.5.1.15). Catalysed by dihydropteroate synthase: Bcenmc03_1269.
11) Dihydropteroate <=> Dihydrofolate. ATP + Dihydropteroate + L-Glutamate <=> ADP + Orthophosphate + Dihydrofolate (R02237, EC 6.3.2.12, 6.3.2.17). Catalysed by dihydrofolate synthase / folylpolyglutamate synthase: Bcenmc03_3566.
12) Dihydrofolate <=> Tetrahydrofolate. Tetrahydrofolate + NAD+ <=> Dihydrofolate + NADH + H+ (R00936, EC 1.5.1.3). Catalysed by dihydrofolate reductase: Bcenmc03_1041. Alternatively: Tetrahydrofolate + NADP+ <=> Dihydrofolate + NADPH + H+ (R00939, EC 1.5.1.3). Catalysed by dihydrofolate reductase: Bcenmc03_1041.

[Reaction sequence 5]
1) 5-Phospho-alpha-D-ribose 1-diphosphate + L-Glutamine <=> 5-Phosphoribosylamine. 5-Phosphoribosylamine + Diphosphate + L-Glutamate <=> L-Glutamine + 5-Phospho-alpha-D-ribose 1-diphosphate + H2O (R01072, EC 2.4.2.14). Catalysed by amidophosphoribosyltransferase: Bcenmc03_3563.
2) 5-Phosphoribosylamine <=> 5'-Phosphoribosylglycinamide. ATP + 5-Phosphoribosylamine + Glycine <=> ADP + Orthophosphate + 5'-Phosphoribosylglycinamide (R04144, EC 6.3.4.13). Catalysed by phosphoribosylamine---glycine ligase: Bcenmc03_2318.
3) 5'-Phosphoribosylglycinamide <=> 5'-Phosphoribosyl-N-formylglycinamide. 10-Formyltetrahydrofolate + 5'-Phosphoribosylglycinamide <=> Tetrahydrofolate + 5'-Phosphoribosyl-N-formylglycinamide (R04325, EC 2.1.2.2). Catalysed by phosphoribosylglycinamide formyltransferase 1: Bcenmc03_2535. Alternatively: Formate + ATP + 5'-Phosphoribosylglycinamide <=> ADP + Orthophosphate + 5'-Phosphoribosyl-N-formylglycinamide (R06974, EC 6.3.1.21). Catalysed by phosphoribosylglycinamide formyltransferase 2: Bcenmc03_2342.
4) 5'-Phosphoribosyl-N-formylglycinamide <=> 2-(Formamido)-N1-(5'-phosphoribosyl)acetamidine. ATP + 5'-Phosphoribosyl-N-formylglycinamide + L-Glutamine + H2O <=> ADP + Orthophosphate + 2-(Formamido)-N1-(5'-phosphoribosyl)acetamidine + L-Glutamate (R04463, EC 6.3.5.3). Catalysed by phosphoribosylformylglycinamidine synthase: Bcenmc03_1937.
5) 2-(Formamido)-N1-(5'-phosphoribosyl)acetamidine <=> Aminoimidazole ribotide. ATP + 2-(Formamido)-N1-(5'-phosphoribosyl)acetamidine <=> ADP + Orthophosphate + Aminoimidazole ribotide (R04208, EC 6.3.3.1). Catalysed by phosphoribosylformylglycinamidine cyclo-ligase: Bcenmc03_0730.
6) Aminoimidazole ribotide <=> 5-Carboxyamino-1-(5-phospho-D-ribosyl)imidazole. ATP + Aminoimidazole ribotide + HCO3- <=> ADP + Orthophosphate + 5-Carboxyamino-1-(5-phospho-D-ribosyl)imidazole (R07404, EC 6.3.4.18). Catalysed by 5-(carboxyamino)imidazole ribonucleotide synthase: Bcenmc03_2652.
7) 5-Carboxyamino-1-(5-phospho-D-ribosyl)imidazole <=> 1-(5-Phospho-D-ribosyl)-5-amino-4-imidazolecarboxylate (R07405, EC 5.4.99.18). Catalysed by 5-(carboxyamino)imidazole ribonucleotide mutase: Bcenmc03_2653.
8) 1-(5-Phospho-D-ribosyl)-5-amino-4-imidazolecarboxylate <=> 1-(5'-Phosphoribosyl)-5-amino-4-(N-succinocarboxamide)-imidazole. ATP + 1-(5-Phospho-D-ribosyl)-5-amino-4-imidazolecarboxylate + L-Aspartate <=> ADP + Orthophosphate + 1-(5'-Phosphoribosyl)-5-amino-4-(N-succinocarboxamide)-imidazole (R04591, EC 6.3.2.6). Catalysed by phosphoribosylaminoimidazole-succinocarboxamide synthase: Bcenmc03_2654.
9) 1-(5'-Phosphoribosyl)-5-amino-4-(N-succinocarboxamide)-imidazole <=> 1-(5'-Phosphoribosyl)-5-amino-4-imidazolecarboxamide. 1-(5'-Phosphoribosyl)-5-amino-4-(N-succinocarboxamide)-imidazole <=> Fumarate + 1-(5'-Phosphoribosyl)-5-amino-4-imidazolecarboxamide (R04559, EC 4.3.2.2). Catalysed by adenylosuccinate lyase: Bcenmc03_0633.
10) 1-(5'-Phosphoribosyl)-5-amino-4-imidazolecarboxamide <=> 1-(5'-Phosphoribosyl)-5-formamido-4-imidazolecarboxamide. 10-Formyltetrahydrofolate + 1-(5'-Phosphoribosyl)-5-amino-4-imidazolecarboxamide <=> Tetrahydrofolate + 1-(5'-Phosphoribosyl)-5-formamido-4-imidazolecarboxamide (R04560, EC 2.1.2.3). Catalysed by phosphoribosylaminoimidazolecarboxamide formyltransferase / IMP cyclohydrolase: Bcenmc03_0658.

The pathway described above: Metabolic pathways - Burkholderia orbicola
KEGG pathway bcm01100
Class: Pathway map
